# Novobiocin biosynthesis - Shewanella sp. MR-4
KEGG pathway she00401
Organism: Shewanella sp. MR-4 (Prokaryotes > Bacteria > other Gammaproteobacteria > Shewanella)
Projected from a reference pathway through KEGG orthologs, so not all of it need apply to this organism.
Class: Metabolism > Biosynthesis of other secondary metabolites

## Reactions
* L-Tyrosine <=> 3-(4-Hydroxyphenyl)pyruvate. L-Tyrosine + 2-Oxoglutarate <=> 3-(4-Hydroxyphenyl)pyruvate + L-Glutamate (R00734, EC 2.6.1.1, 2.6.1.57, 2.6.1.9). Catalysed by aspartate aminotransferase: Shewmr4_1921; histidinol-phosphate aminotransferase: Shewmr4_1798; aromatic-amino-acid transaminase: Shewmr4_2020.
* Prephenate => 3-(4-Hydroxyphenyl)pyruvate. Prephenate + NAD+ <=> 3-(4-Hydroxyphenyl)pyruvate + CO2 + NADH + H+ (R01728, EC 1.3.1.12). Catalysed by chorismate mutase / prephenate dehydrogenase: Shewmr4_2833.
